aerobic respiration I (cytochrome c) in Pseudomonas putida KT2440
Subsystem of RA10 (SystemsBioinformatics/pub-data), a genome-scale metabolic model of Pseudomonas putida KT2440. It holds 3 reactions and 19 genes.

reaction | equation | compartment | EC | gene rule | PMID
cytochrome c oxidase | 4 A-REDUCED-TORY-PROTEIN + oxygen + 4 H+ => 4 Cytochromes-C-Oxidized + 2 H2O | system | 1.9.3.1 | PP_0104 | -
NADH dehydrogenase;proton-translocating NADH-quinone oxidoreductase;NADH-ubiquinone oxidoreductase;NADH:ubiquinone oxidoreductase (H+-transporting) | NADH + H+ + UQ <=> NAD+ + UQH2 | system | 1.6.5.3 | PP_0095 or PP_1454 or PP_4119 or PP_4120 or PP_4121 or PP_4122 or PP_4123 or PP_4124 or PP_4125 or PP_4126 or PP_4127 or PP_4128 or PP_4129 or PP_4130 or PP_4131 | -
succinate dehydrogenase;succinate:quinone oxidoreductase;succinate-ubiquinone reductase;succinate dehydrogenase (ubiquinone) | succinate + UQ => fumarate + UQH2 | system | 1.3.5.1 | PP_4190 or PP_4191 or PP_4193 | -